Amino acids and related molecules in an organism or community that the file does not name
Subsystem of G177_gf (liaochen1988/Deep_learning_metabolomics_Sergei), a genome-scale metabolic model of an organism or community that the file does not name. It holds 4 reactions and 1 gene.
The model file names no subsystems; reactions are grouped by the subsystem or pathway that their identifiers have in BiGG, VMH, KEGG or MetaCyc, so a group may be only a fragment of its pathway.

reaction | equation | compartment | EC | gene rule | PMID
IG3PS_1: Imidazole glycerol 3 phosphate synthase | L-Glutamine + 5-[(5-phospho-1-deoxyribulos-1-ylamino)methylideneamino]-1-(5-phosphoribosyl)imidazole-4-carboxamide -> 5-Amino-1-(5-Phospho-D-ribosyl)imidazole-4-carboxamide + D-erythro-1-(Imidazol-4-yl)glycerol 3-phosphate + L-Glutamate + H+ | cytosol | 2.4.2.-, 4.1.3.- | - | -
HSTPTr: Histidinol phosphate transaminase | L-Glutamate + 3-(Imidazol-4-yl)-2-oxopropyl phosphate <-> 2-Oxoglutarate + L-Histidinol phosphate | cytosol | 2.6.1.9 | PFFPKHCH_00230 | -
METSR_R1: L methionine R oxide reductase  trdrd | L methionine R oxide + Reduced thioredoxin -> H2O + L-Methionine + Oxidized thioredoxin | cytosol | - | - | -
METSR_S1: L methionine S oxide reductase  trdrd | L Methionine S oxide + Reduced thioredoxin -> H2O + L-Methionine + Oxidized thioredoxin | cytosol | 1.8.4.13, 1.8.4.14 | - | -